Chlamydophila pneumoniae AR39 (ModelSEED/ProjectNotebooks), a genome-scale metabolic model of Chlamydia pneumoniae AR39: subsystems with one or two reactions
The model file names no subsystems; reactions are grouped by the subsystem or pathway that their identifiers have in BiGG, VMH, KEGG or MetaCyc, so a group may be only a fragment of its pathway.

- Geranylgeranyl diphosphate + Isopentenyldiphosphate -> PPi + pendp in the cytosol. GGTT (EC 2.5.1.81), encoded by peg_1082.
Subsystem: ophiobolin F biosynthesis

- ATP + Lipoate + H+ <-> PPi + Lipoyl-AMP in the cytosol. ATP:lipoate adenylyltransferase (EC 2.7.7.63), encoded by peg_312 or peg_126.
Subsystem: Lipoic acid metabolism

- Carbamate + 2 H+ <-> CO2 + NH3 in the cytosol. carbamate hydro-lyase (EC 3.5.1.110, 4.2.1.104), spontaneous (no gene).
Subsystem: Nitrogen metabolism

- Farnesylfarnesylgeraniol + H+ + 1-4-Dihydroxy-2-naphthoate -> CO2 + PPi + 2-Demethylmenaquinol 8 in the cytosol. 1,4-dihydroxy-2-naphthoate octaprenyltransferase (EC 2.5.1.74), encoded by INITIAL.
Subsystem: superpathway of chorismate metabolism

- L-Alanine <-> D-Alanine in the cytosol. L-Alanine racemase (EC 5.1.1.1), encoded by GAP.
- ATP + 2 D-Alanine -> ADP + Phosphate + Ala-Ala + H+ in the cytosol. D-AlanineD-Alanine ligase (ADP-forming) (EC 6.3.2.4), encoded by peg_922.
Subsystem: D-Alanine metabolism

- Glycerol-3-phosphate + NADP <-> NADPH + Glycerone-phosphate + H+ in the cytosol. sn-Glycerol-3-phosphate:NADP+ 2-oxidoreductase (EC 1.1.1.94), encoded by peg_978.
- Glycerol-3-phosphate + NAD <-> NADH + Glycerone-phosphate + H+ in the cytosol. sn-Glycerol-3-phosphate:NAD+ 2-oxidoreductase (EC 1.1.1.8, 1.1.1.94), encoded by peg_978.
Subsystem: Glycerophospholipid metabolism

- 2-Oxo-6-aminocaproate -> H2O + delta1-Piperideine-2-carboxylate + H+ in the cytosol. 6-Amino-2-oxohexanoate cyclation, spontaneous (no gene).
Subsystem: Lysine degradation

- apo-ACP + CoA <-> Adenosine 3-5-bisphosphate + ACP in the cytosol. CoA:apo-[acyl-carrier-protein] pantetheinephosphotransferase (EC 2.7.8.-, 2.7.8.7), encoded by peg_433.
- ATP + Dephospho-CoA -> ADP + CoA in the cytosol. ATP:dephospho-CoA 3'-phosphotransferase (EC 2.7.1.24), encoded by peg_134.
Subsystem: Pantothenate and CoA biosynthesis

- D-glucose-6-phosphate + NADP <-> NADPH + 6-phospho-D-glucono-1-5-lactone + H+ in the cytosol. D-Glucose-6-phosphate:NADP+ 1-oxoreductase (EC 1.1.1.363, 1.1.1.49), encoded by peg_508.
Subsystem: pentose phosphate pathway (oxidative branch) I

- H2O + NAD + L-Leucine <-> NADH + 4MOP + H+ + NH3 in the cytosol. L-leucine:NAD+ oxidoreductase(deaminating) (EC 1.4.1.9), encoded by peg_908.
- H2O + NAD + L-Valine <-> NADH + 3-Methyl-2-oxobutanoate + H+ + NH3 in the cytosol. L-Valine:NAD+ oxidoreductase(deaminating) (EC 1.4.1.-, 1.4.1.23, 1.4.1.9), encoded by peg_908.
Subsystem: Valine, leucine and isoleucine degradation

- L-Glutamine + D-fructose-6-phosphate <-> D-Glucosamine phosphate + L-Glutamate in the cytosol. L-Glutamine:D-fructose-6-phosphate aminotransferase (hexose (EC 2.6.1.16), encoded by peg_858.
- L-Aspartate + 2-Oxoglutarate <-> L-Glutamate + Oxaloacetate in the cytosol. L-Aspartate:2-oxoglutarate aminotransferase (EC 2.6.1.1), encoded by peg_5.
Subsystem: Alanine, aspartate and glutamate metabolism

- Pyruvate + L-Aspartate4-semialdehyde -> 2 H2O + Dihydrodipicolinate + H+ in the cytosol. L-Aspartate-4-semialdehyde hydro-lyase (adding pyruvate and (EC 4.2.1.52), encoded by peg_773.
Subsystem: L-lysine biosynthesis I

- D-fructose-1,6-bisphosphate <-> Glycerone-phosphate + Glyceraldehyde3-phosphate in the cytosol. D-Fructose-1,6-bisphosphate D-glyceraldehyde-3-phosphate-lyase (EC 4.1.2.13), encoded by peg_468.
Subsystem: Methane metabolism

- Glyceraldehyde3-phosphate + D-fructose-6-phosphate <-> D-Xylulose5-phosphate + D-Erythrose4-phosphate in the cytosol. D-Fructose 6-phosphate:D-glyceraldehyde-3-phosphate glycolaldehyde (EC 2.2.1.1), encoded by peg_935.
- Sedoheptulose 1,7-bisphosphate <-> D-Erythrose4-phosphate + Glycerone-phosphate in the cytosol. Sedoheptulose 1,7-bisphosphate D-glyceraldehyde-3-phosphate-lyase (EC 4.1.2.-, 4.1.2.13), encoded by peg_468.
Subsystem: Carbon fixation in photosynthetic organisms

- 2-Aminoadipate 6-semialdehyde -> H2O + delta1-Piperideine-6-L-carboxylate + H+ in the cytosol. 2-Aminoadipate 6-semialdehyde (EC 1.4.1.18), spontaneous (no gene).
Subsystem: Tropane, piperidine and pyridine alkaloid biosynthesis

- ATP + Glucose-1-phosphate <-> PPi + ADPglucose in the cytosol. ATP:alpha-D-glucose-1-phosphate adenyltransferase (EC 2.7.7.27), encoded by peg_137.
Subsystem: Starch and sucrose metabolism

- Glucose-1-phosphate + UTP <-> UDP-glucose + PPi in the cytosol. UTP:alpha-D-glucose-1-phosphate uridylyltransferase (EC 2.7.7.9), encoded by GAP.
Subsystem: Pentose and glucuronate interconversions

- Isopentenyldiphosphate + Farnesyldiphosphate -> PPi + trans,trans,cis-Geranylgeranyl diphosphate in the cytosol. Farnesyl diphosphate:Isopentenyl diphosphate farnesyl transferase (EC 2.5.1.-), encoded by peg_178.
Subsystem: rubber biosynthesis

- Succinate + Ubiquinone-8 <-> Fumarate + Ubiquinol-8 in the cytosol. succinate dehydrogenase (irreversible) (EC 1.3.5.1, 1.3.99.1), encoded by peg_1043 and peg_1042 and peg_1041.
Subsystem: aerobic respiration I (cytochrome c)

- H2O + 2-Phosphoglycolate -> Phosphate + Glycolate + H+ in the cytosol. 2-Phosphoglycolate phosphohydrolase (EC 3.1.3.18), encoded by peg_162.
Subsystem: Glyoxylate and dicarboxylate metabolism

- Sulfite + 3 NADPH + 4 H+ -> 3 H2O + H2S + 3 NADP in the cytosol. hydrogen-sulfide:NADP+ oxidoreductase (EC 1.8.1.2, 1.8.2.2), encoded by peg_194.
Subsystem: Sulfur metabolism

- H2O + Cys-Gly <-> Glycine + L-Cysteine in the cytosol. membrane alanyl aminopeptidase (EC 3.4.11.1, 3.4.11.2, 3.4.11.23), encoded by peg_362 or peg_1018 or peg_813.
Subsystem: Glutathione metabolism

- Glycerol-3-phosphate + strcoa -> 1-octadecanoyl-sn-glycerol 3-phosphate + CoA in the cytosol. stearoyl-glycerol-3-phosphate O-acyltransferase (EC 2.3.1.15), encoded by peg_864.
Subsystem: superpathway of phospholipid biosynthesis I (bacteria)

- D-Arabinose5-phosphate <-> D-Ribulose5-phosphate in the cytosol. D-Arabinose-5-phosphate ketol-isomerase (EC 5.3.1.13), encoded by peg_215.
Subsystem: superpathway of (Kdo)2-lipid A biosynthesis

- Succinate + FAD <-> Fumarate + FADH2 in the cytosol. Succinate:(acceptor) oxidoreductase (EC 1.3.99.1), encoded by peg_1043 and peg_1042 and peg_1041.
Subsystem: Carbon fixation pathways in prokaryotes

- 2-isopropyl-3-oxosuccinate + H+ -> 4MOP + CO2 in the cytosol. 2-Oxo-4-methyl-3-carboxypentanoate decarboxylation, spontaneous (no gene).
- H2O + NAD + L-Isoleucine <-> NADH + 3MOP + H+ + NH3 in the cytosol. L-Isoleucine:NAD+ oxidoreductase(deaminating) (EC 1.4.1.9), encoded by peg_908.
Subsystem: Valine, leucine and isoleucine biosynthesis

- Tetrahydrobiopterin + O2 + L-Phenylalanine -> H2O + L-Tyrosine + Dihydrobiopterin in the cytosol. L-Phenylalanine,tetrahydrobiopterin:oxygen oxidoreductase (EC 1.14.16.1), encoded by peg_777.
Subsystem: Phenylalanine metabolism

- ATP + Nicotinamide ribonucleotide <-> PPi + NAD in the cytosol. ATP:nicotinamide-nucleotide adenylyltransferase (EC 2.7.7.1, 2.7.7.18), encoded by GAP.
- ATP + NAD <-> ADP + NADP in the cytosol. ATP:NAD+ 2'-phosphotransferase (EC 2.7.1.23), encoded by GAP.
Subsystem: Nicotinate and nicotinamide metabolism

- H2O + PPi -> 2 Phosphate + 2 H+ in the cytosol. Pyrophosphate phosphohydrolase (EC 3.6.1.1), encoded by peg_909.
Subsystem: (aminomethyl)phosphonate degradation

- H+ + L-2-Amino-acetoacetate -> CO2 + Aminoacetone in the cytosol. L-2-amino-3-oxobutanoate decarboxylation (spontaneous), spontaneous (no gene).
Subsystem: aminopropanol phosphate biosynthesis II

- kdo2-lipid a + ADP-L-glycero-D-manno-heptose <-> ADP + heptosyl-kdo2-lipidA in the cytosol. heptosyltransferase I (LPS core synthesis) (EC 2.4.-.-), encoded by INITIAL.
- ADP-L-glycero-D-manno-heptose + heptosyl-kdo2-lipidA <-> ADP + heptosyl-heptosyl-kdo2-lipidA in the cytosol. heptosyltransferase II (LPS core synthesis) (EC 2.-.-.-), encoded by INITIAL.
Subsystem: Lipid A-core biosynthesis (E. coli K-12)